Butanoate metabolism in Brevibacterium mcbrellneri ATCC 49030
Subsystem of 585530.3 (emmamglass/ProbioticsAndWomensHealth), a genome-scale metabolic model of Brevibacterium mcbrellneri ATCC 49030. It holds 5 reactions and 4 genes.
The model file names no subsystems; reactions are grouped by the subsystem or pathway that their identifiers have in BiGG, VMH, KEGG or MetaCyc, so a group may be only a fragment of its pathway.
The model names genes by KEGG entries, such as hezz:EO776_08395. These are probably homologs, not this organism's own genes.

1. (S,S)-Butane-2,3-diol:NAD+ oxidoreductase, EC 1.1.1.76
   (S,S)-2,3-Butanediol + NAD <-> NADH + H+ + ACTN  (cytosol)
   Genes: hezz:EO776_08395 or cmb:CSW64_18790

2. Acetoin:NAD+ oxidoreductase, EC 1.1.1.-, 1.1.1.304, 1.1.1.5
   ACTN + NAD <-> DTYL + NADH + H+  (cytosol)
   Genes: hezz:EO776_08395 or cmb:CSW64_18790

3. (R)-Acetoin:NAD+ oxidoreductase, EC 1.1.1.303
   (-)-acetoin + NAD <-> NADH + H+ + DTYL  (cytosol)
   Genes: gcr:GcLGCM259_2669

4. (R,R)-Butane-2,3-diol:NAD+ oxidoreductase, EC 1.1.1.4
   BDOH + NAD <-> NADH + H+ + ACTN  (cytosol)
   Genes: gcr:GcLGCM259_2669

5. Acetoacetate:CoA ligase (AMP-forming), EC 6.2.1.16
   ATP + CoA + Acetoacetate -> PPi + AMP + H+ + Acetoacetyl-CoA  (cytosol)
   Genes: blut:EW640_12975